One subsystem of AGORA2 Campylobacter jejuni subsp jejuni NW, a genome-scale metabolic model of Campylobacter jejuni subsp jejuni NW, version 2.01: 14 reactions and 13 genes.

1. 2-(Acetamidomethylene)succinate amidohydrolase (deaminating,decarboxylating)
   2-(Acetamidomethylene)succinate + 2 H2O + H+ => Acetate + CO2 + Ammonium + Succinic semialdehyde  (cytosol)
   Genes: WP_002860727.1 or KW1_RS05695

2. Erythrose 4-phosphate dehydrogenase, EC 1.2.1.72
   D-Erythrose 4-phosphate + H2O + NAD+ <=> 4-Phospho-D-erythronate + 2 H+ + NADH  (cytosol)
   Genes: 1093788.3.317.peg

3. Pyridoxine biosynthesis glutamine amidotransferase, EC 2.4.2.-
   Glyceraldehyde 3-phosphate + L-glutamine + D-ribulose 5-phosphate(2-) => L-glutamate + 3 H2O + H+ + phosphate + Pyridoxal 5-phosphate  (cytosol)

4. O-Phospho-4-hydroxy-L-threonine:2-oxoglutarate aminotransferase, EC 2.6.1.52
   L-glutamate + 2-Oxo-3-hydroxy-4-phosphobutanoate <=> 2-Oxoglutarate + O-Phospho-4-hydroxy-L-threonine  (cytosol)
   Genes: 1093788.3.1261.peg

5. 4-Hydroxy-L-threonine synthase, EC 4.2.3.1
   H2O + O-Phospho-4-hydroxy-L-threonine => 4-Hydroxy-L-threonine + phosphate  (cytosol)
   Genes: WP_002860775.1 or KW1_RS00390

6. NAD-dependent threonine 4-phosphate dehydrogenase, EC 1.1.1.262
   NAD+ + O-Phospho-4-hydroxy-L-threonine <=> 2-Amino-3-oxo-4-phosphonooxybutyrate + H+ + NADH  (cytosol)
   Genes: 1093788.3.465_6.peg

7. 4-hydroxythreonine-4-phosphate dehydrogenase, EC 1.1.1.262
   2-Amino-3-oxo-4-phosphonooxybutyrate + H+ => 3-Amino-2-oxopropyl phosphate + CO2  (cytosol)
   Genes: WP_002867362.1 or KW1_RS06210

8. pyridoxine 5-phosphate synthase, EC 2.6.99.2
   3-Amino-2-oxopropyl phosphate + 1-deoxy-D-xylulose 5-phosphate => 2 H2O + H+ + Pyridoxine 5-phosphate + phosphate  (cytosol)
   Genes: 1093788.3.466.peg

9. pyridoxine 5-phosphate oxidase (anaerboic, EC 1.4.3.5
   NAD+ + Pyridoxine 5-phosphate => H+ + NADH + Pyridoxal 5-phosphate  (cytosol)

10. 4-(phosphonooxy)threonine:NAD oxidoreductase
   NAD+ + O-Phospho-4-hydroxy-L-threonine <=> 3-Amino-2-oxopropyl phosphate + CO2 + NADH  (cytosol)
   Genes: KW1_RS06210 or WP_002867362.1

11. Pyridoxamine Kinase, EC 2.7.1.35
   ATP + Pyridoxamine => ADP + H+ + Pyridoxamine 5-phosphate  (cytosol)
   Genes: WP_002851909.1 or KW1_RS01695

12. Pyridoxamine 5-Phosphate Oxidase, EC 1.4.3.5
   H2O + O2 + Pyridoxamine 5-phosphate => Hydrogen peroxide + Ammonium + Pyridoxal 5-phosphate  (cytosol)
   Genes: WP_002867627.1

13. Pyridoxal Kinase, EC 2.7.1.35
   ATP + Pyridoxal => ADP + H+ + Pyridoxal 5-phosphate  (cytosol)
   Genes: WP_002851909.1 or KW1_RS01695

14. Pyridoxine Kinase, EC 2.7.1.35
   ATP + Pyridoxine => ADP + H+ + Pyridoxine 5-phosphate  (cytosol)
   Genes: KW1_RS01695 or WP_002851909.1

Genes: WP_002860727.1, KW1_RS05695, WP_002860775.1, KW1_RS00390, WP_002867362.1, KW1_RS06210, 1093788.3.317.peg, 1093788.3.1261.peg, 1093788.3.466.peg, 1093788.3.465_6.peg, WP_002867627.1, WP_002851909.1, KW1_RS01695

Subsystem: Vitamin B6 metabolism